AGORA2 Campylobacter coli 1961: Alanine and aspartate metabolism
Organism: Campylobacter coli 1961
10 reactions and 13 genes.

1. Alanine Racemase (ALAR), EC 5.1.1.1
   L-alanine ⇌ D-alanine  (cytosol)
   Genes: 887298.3.1632.peg

2. D-alanine--D-alanine ligase (EC 6.3.2.4) (ALAALA)
   2 D-alanine + ATP → ADP + D-Alanyl-D-alanine + H+ + phosphate  (cytosol)

3. N-Acetyl-L-Aspartate Amidohydrolase (NACASPAH), EC 3.5.1.15
   N-acetyl-L-aspartate(2-) + H2O → Acetate + L-aspartate  (cytosol)
   Genes: CCO67_RS02615

4. Argininosuccinate Synthase (ARGSS), EC 6.3.4.5
   L-aspartate + ATP + L-citrulline → AMP + N(omega)-(L-Arginino)succinate + H+ + Diphosphate  (cytosol)
   Genes: 887298.3.63_23.peg

5. Argininosuccinate Lyase (ARGSL), EC 4.3.2.1
   N(omega)-(L-Arginino)succinate ⇌ L-arginine + Fumarate  (cytosol)
   Genes: 887298.3.1000_25.peg or 887298.3.1609_25.peg or 887298.3.743_26.peg

6. L Aspartate ammonia ligase ADP forming (ASPNH4L)
   L-aspartate + ATP + Ammonium ⇌ ADP + L-asparagine + H+ + phosphate  (cytosol)
   Genes: WP_002799625.1

7. L-Asparagine:hydroxylamine gamma-aspartyltransferase (HAGAT)
   L-asparagine + H+ + Hydroxylamine ⇌ L-Aspartylhydroxamate + Ammonium  (cytosol)
   Genes: FOC43_RS07080 [WP_002779421.1]

8. L-Asparagine Amidohydrolase / Cyanoamino Acid Metabolism / Nitrogen Metabolism Ec:3.5.1.1 Ec:3.5.1.38 (r0127)
   L-asparagine + H2O → L-aspartate + Ammonium  (cytosol)
   Genes: 887298.3.1783_15.peg

9. L-aspartase (ASPT), EC 4.3.1.1
   L-aspartate → Fumarate + Ammonium  (cytosol)
   Genes: aspA [WP_002778788.1] or CCO67_RS03885

10. Aspartate Transaminase (ASPTA), EC 2.6.1.1
   2-Oxoglutarate + L-aspartate ⇌ L-glutamate + Oxaloacetate  (cytosol)
   Genes: 887298.3.181.peg or 887298.3.6.peg

Genes: 887298.3.1632.peg, 887298.3.1000_25.peg, 887298.3.1609_25.peg, 887298.3.743_26.peg, 887298.3.63_23.peg, WP_002799625.1, aspA, CCO67_RS03885, 887298.3.181.peg, 887298.3.6.peg, FOC43_RS07080, CCO67_RS02615, 887298.3.1783_15.peg